PlantCoreMetabolism v1.3.0 (cropsinsilico/tissue-specific-FBA-models): aerobicrespiration--electrondonorIII
Organism: an organism or community that the file does not name
3 reactions.

reaction | equation | compartment | EC | gene rule | PMID
RXN_6883_mi: RXN-6883:NIL | UBIQUINOL [mitochondrion innermembrane interacting with cristal space] + 2 Oxidized_Ferroproteins [mitochondrion] => 2 H+ [mitochondrion] + UBIQUINONE [mitochondrion innermembrane interacting with cristal space] + 2 Reduced_Ferroproteins [mitochondrion] | several | - | - | -
RXN_6884_m: RXN-6884:NIL | 4 Reduced_Ferroproteins + 4 H+ + OXYGEN-MOLECULE => 2 H2O + 4 Oxidized_Ferroproteins | mitochondrion | - | - | -
RXN_6883_mc: RXN-6883:NIL | UBIQUINOL [mitochondrion innermembrane interacting with inter membrane space] + 2 Oxidized_Ferroproteins [mitochondrion] => 2 H+ [mitochondrion] + 2 Reduced_Ferroproteins [mitochondrion] + UBIQUINONE [mitochondrion innermembrane interacting with inter membrane space] | several | - | - | -